A KEGG organism pathway
Organism: Corynebacterium auriscanis (Prokaryotes > Bacteria > Actinomycetota > Corynebacterium)
Projected from a reference pathway through KEGG orthologs, so not all of it need apply to this organism.
Only part of this genome's gene assignments is listed here. (part 5 of 5)

## Further reactions
* UMP <=> UTP. UTP + H2O <=> UMP + Diphosphate (R00662, EC 3.6.1.-). Catalysed by nucleoside triphosphate pyrophosphatase: maf.
* UMP <=> Uridine. UMP + H2O <=> Uridine + Orthophosphate (R00963, EC 3.1.3.5). Catalysed by 5'-nucleotidase: yhcR.
* UMP <=> Uracil. UMP + Diphosphate <=> Uracil + 5-Phospho-alpha-D-ribose 1-diphosphate (R00966, EC 2.4.2.9). Catalysed by uracil phosphoribosyltransferase: upp (CAURIC_09135); pyrimidine operon attenuation protein / uracil phosphoribosyltransferase: pyrR (CAURIC_05605).
* Thiamin diphosphate <=> Thiamin monophosphate. Thiamin diphosphate + H2O <=> Thiamin monophosphate + Orthophosphate (R00615, EC 3.6.1.-). Catalysed by ribosome biogenesis GTPase / thiamine phosphate phosphatase: rsgA.
* Thiamin diphosphate <=> Thiamin triphosphate. Thiamin diphosphate + ADP <=> Thiamin triphosphate + AMP (R11319, EC 2.7.4.3). Catalysed by adenylate kinase: adk.
* Inositol 1-phosphate <=> myo-Inositol. Inositol 1-phosphate + H2O <=> myo-Inositol + Orthophosphate (R01185, EC 3.1.3.25). Catalysed by myo-inositol-1(or 4)-monophosphatase: impA, suhB2.
* 1-Phosphatidyl-D-myo-inositol <=> Phosphatidyl-myo-inositol monomannoside. GDP-D-mannose + 1-Phosphatidyl-D-myo-inositol <=> GDP + Phosphatidyl-myo-inositol monomannoside (R12038, EC 2.4.1.345). Catalysed by phosphatidyl-myo-inositol alpha-mannosyltransferase: pimA (CAURIC_05815).
* Phosphatidyl-myo-inositol monomannoside <=> Triacylated phosphatidyl-myo-inositol monomannoside. Acyl-CoA + Phosphatidyl-myo-inositol monomannoside <=> CoA + Triacylated phosphatidyl-myo-inositol monomannoside (R12039, EC 2.3.1.265). Catalysed by phosphatidylinositol dimannoside acyltransferase: CAURIC_05820.
* Triacylated phosphatidyl-myo-inositol monomannoside <=> Triacylated phosphatidyl-myo-inositol dimannoside. GDP-D-mannose + Triacylated phosphatidyl-myo-inositol monomannoside <=> GDP + Triacylated phosphatidyl-myo-inositol dimannoside (R12041, EC 2.4.1.346). Catalysed by phosphatidyl-myo-inositol dimannoside synthase: pimB2 (CAURIC_04025).
* Phosphatidyl-myo-inositol monomannoside <=> Phosphatidyl-myo-inositol dimannoside. GDP-D-mannose + Phosphatidyl-myo-inositol monomannoside <=> GDP + Phosphatidyl-myo-inositol dimannoside (R12040, EC 2.4.1.346). Catalysed by phosphatidyl-myo-inositol dimannoside synthase: pimB2.
* Phosphatidyl-myo-inositol dimannoside <=> Triacylated phosphatidyl-myo-inositol dimannoside. Acyl-CoA + Phosphatidyl-myo-inositol dimannoside <=> CoA + Triacylated phosphatidyl-myo-inositol dimannoside (R12042, EC 2.3.1.265). Catalysed by phosphatidylinositol dimannoside acyltransferase: CAURIC_05820.
* 2-Polyprenyl-6-methoxy-1,4-benzoquinone <=> 2-Polyprenyl-3-methyl-6-methoxy-1,4-benzoquinone. 2-Polyprenyl-6-methoxy-1,4-benzoquinone + S-Adenosyl-L-methionine <=> 2-Polyprenyl-3-methyl-6-methoxy-1,4-benzoquinone + S-Adenosyl-L-homocysteine (R08774). Catalysed by demethylmenaquinone methyltransferase / 2-methoxy-6-polyprenyl-1,4-benzoquinol methylase: ubiE.
* meso-2,6-Diaminoheptanedioate <=> UDP-N-acetylmuramoyl-L-alanyl-gamma-D-glutamyl-meso-2,6-diaminopimelate. ATP + UDP-N-acetylmuramoyl-L-alanyl-D-glutamate + meso-2,6-Diaminoheptanedioate <=> ADP + Orthophosphate + UDP-N-acetylmuramoyl-L-alanyl-gamma-D-glutamyl-meso-2,6-diaminopimelate (R02788, EC 6.3.2.13). Catalysed by UDP-N-acetylmuramoyl-L-alanyl-D-glutamate--2,6-diaminopimelate ligase: murE (CAURIC_04130).
* UDP-N-acetylmuramoyl-L-alanyl-gamma-D-glutamyl-meso-2,6-diaminopimelate <=> UDP-N-acetylmuramoyl-L-alanyl-D-glutamyl-6-carboxy-L-lysyl-D-alanyl-D-alanine. ATP + UDP-N-acetylmuramoyl-L-alanyl-gamma-D-glutamyl-meso-2,6-diaminopimelate + D-Alanyl-D-alanine <=> ADP + Orthophosphate + UDP-N-acetylmuramoyl-L-alanyl-D-glutamyl-6-carboxy-L-lysyl-D-alanyl-D-alanine (R04617, EC 6.3.2.10). Catalysed by UDP-N-acetylmuramoyl-tripeptide--D-alanyl-D-alanine ligase: murF (CAURIC_04135).
* UDP-N-acetylmuramoyl-L-alanyl-D-glutamyl-6-carboxy-L-lysyl-D-alanyl-D-alanine <=> Undecaprenyl-diphospho-N-acetylmuramoyl-L-alanyl-D-glutamyl-meso-2,6-diaminopimeloyl-D-alanyl-D-alanine. UDP-N-acetylmuramoyl-L-alanyl-D-glutamyl-6-carboxy-L-lysyl-D-alanyl-D-alanine + di-trans,poly-cis-Undecaprenyl phosphate <=> UMP + Undecaprenyl-diphospho-N-acetylmuramoyl-L-alanyl-D-glutamyl-meso-2,6-diaminopimeloyl-D-alanyl-D-alanine (R05630, EC 2.7.8.13). Catalysed by phospho-N-acetylmuramoyl-pentapeptide-transferase: mraY (CAURIC_04140).
* Undecaprenyl-diphospho-N-acetylmuramoyl-L-alanyl-D-glutamyl-meso-2,6-diaminopimeloyl-D-alanyl-D-alanine <=> Undecaprenyl-diphospho-N-acetylmuramoyl-(N-acetylglucosamine)-L-alanyl-D-glutamyl-meso-2,6-diaminopimeloyl-D-alanyl-D-alanine. Undecaprenyl-diphospho-N-acetylmuramoyl-L-alanyl-D-glutamyl-meso-2,6-diaminopimeloyl-D-alanyl-D-alanine + UDP-N-acetyl-alpha-D-glucosamine <=> Undecaprenyl-diphospho-N-acetylmuramoyl-(N-acetylglucosamine)-L-alanyl-D-glutamyl-meso-2,6-diaminopimeloyl-D-alanyl-D-alanine + UDP (R05032, EC 2.4.1.227). Catalysed by UDP-N-acetylglucosamine--N-acetylmuramyl-(pentapeptide) pyrophosphoryl-undecaprenol N-acetylglucosamine transferase: murG (CAURIC_04155).
* Sucrose <=> D-Glucose + D-Fructose. Sucrose + H2O <=> D-Fructose + D-Glucose (R00801, EC 3.2.1.26). Catalysed by beta-fructofuranosidase: scrB (CAURIC_07475).
* alpha,alpha-Trehalose <=> D-Glucose. alpha,alpha-Trehalose + Orthophosphate <=> D-Glucose + beta-D-Glucose 1-phosphate (R02727, EC 2.4.1.64). Catalysed by alpha,alpha-trehalose phosphorylase: treP (CAURIC_10335).
* UDP-glucose <=> alpha,alpha'-Trehalose 6-phosphate. UDP-glucose + alpha-D-Glucose 6-phosphate <=> UDP + alpha,alpha'-Trehalose 6-phosphate (R02737, EC 2.4.1.15). Catalysed by trehalose 6-phosphate synthase: otsA (CAURIC_02210).
* alpha,alpha'-Trehalose 6-phosphate <=> alpha,alpha-Trehalose. alpha,alpha'-Trehalose 6-phosphate + H2O <=> alpha,alpha-Trehalose + Orthophosphate (R02778, EC 3.1.3.12). Catalysed by trehalose 6-phosphate phosphatase: otsB (CAURIC_02200).
* Cellobiose <=> D-Glucose. Cellobiose + H2O <=> 2 D-Glucose (R00306, EC 3.2.1.21). Catalysed by beta-glucosidase: bglA.
* Cellodextrin <=> Cellobiose. Cellodextrin + (n-2) H2O <=> (n-2) D-Glucose + Cellobiose (R02887, EC 3.2.1.21). Catalysed by beta-glucosidase: bglA.
* beta-D-Glucoside <=> D-Glucose. beta-D-Glucoside + H2O <=> D-Glucose + ROH (R03527, EC 3.2.1.21). Catalysed by beta-glucosidase: bglA.
* O-Succinyl-L-homoserine <=> 2-Oxobutanoate. O-Succinyl-L-homoserine + H2O <=> 2-Oxobutanoate + Succinate + Ammonia (R00999, EC 2.5.1.48). Catalysed by cystathionine gamma-synthase: metB.
* O-Succinyl-L-homoserine <=> L-Homocysteine. O-Succinyl-L-homoserine + Hydrogen sulfide <=> L-Homocysteine + Succinate (R01288, EC 2.5.1.48). Catalysed by cystathionine gamma-synthase: metB.
* (Indol-3-yl)acetamide <=> Indole-3-acetate. (Indol-3-yl)acetamide + H2O <=> Indole-3-acetate + Ammonia (R03096, EC 3.5.1.4). Catalysed by amidase: gatA1.
* 3-Hydroxyanthranilate <=> Cinnavalininate. 2 3-Hydroxyanthranilate + 4 Oxygen <=> Cinnavalininate + 2 Superoxide + 2 Hydrogen peroxide + 2 H+ (R02670, EC 1.11.1.21, 1.11.1.6). Catalysed by catalase: katE (CAURIC_08325); catalase-peroxidase: katG.
* Nicotinate D-ribonucleotide <=> Nicotinate. Nicotinate D-ribonucleotide + Diphosphate + ADP + Orthophosphate <=> Nicotinate + 5-Phospho-alpha-D-ribose 1-diphosphate + ATP + H2O + H+ (R01724, EC 6.3.4.21). Catalysed by nicotinate phosphoribosyltransferase: pncB1 (CAURIC_02960).
* Nicotinate D-ribonucleotide <=> Nicotinate D-ribonucleoside. Nicotinate D-ribonucleotide + H2O <=> Nicotinate D-ribonucleoside + Orthophosphate (R03346, EC 3.1.3.5). Catalysed by 5'-nucleotidase: yhcR.
* Nicotinate D-ribonucleoside <=> Nicotinate. Nicotinate D-ribonucleoside + Orthophosphate <=> Nicotinate + alpha-D-Ribose 1-phosphate + H+ (R02295, EC 2.4.2.1). Catalysed by purine-nucleoside phosphorylase: punA.
* NAD+ <=> NADP+. ATP + NAD+ <=> ADP + NADP+ (R00104, EC 2.7.1.23). Catalysed by NAD+ kinase: ppnK (CAURIC_04880).
* dGDP <=> dGTP. dGTP + Pyruvate <=> dGDP + Phosphoenolpyruvate (R01858, EC 2.7.1.40). Catalysed by pyruvate kinase: pyk.
* dGDP <=> dGMP. ATP + dGMP <=> ADP + dGDP (R02090, EC 2.7.4.8). Catalysed by guanylate kinase: gmk.
* L-Alanine <=> D-Alanine (R00401, EC 5.1.1.1). Catalysed by alanine racemase: alr (CAURIC_09485).
* 4-Guanidinobutanamide <=> 4-Guanidinobutanoate. 4-Guanidinobutanamide + H2O <=> 4-Guanidinobutanoate + Ammonia (R03180, EC 3.5.1.4). Catalysed by amidase: gatA1.
* Indole <=> L-Tryptophan. L-Serine + Indole <=> L-Tryptophan + H2O (R00674, EC 4.2.1.20). Catalysed by tryptophan synthase alpha chain: trpA; tryptophan synthase beta chain: trpB.
* D-Gluconic acid <=> 6-Phospho-D-gluconate. ATP + D-Gluconic acid <=> ADP + 6-Phospho-D-gluconate (R01737, EC 2.7.1.12). Catalysed by gluconokinase: gntK (CAURIC_02410).
* O-Phospho-L-serine <=> L-Cysteine. O-Phospho-L-serine + Hydrogen sulfide <=> L-Cysteine + Orthophosphate (R07274, EC 2.5.1.47). Catalysed by cysteine synthase: cysK.
* dTTP <=> dTMP. dTTP + H2O <=> dTMP + Diphosphate (R11323, EC 3.6.1.-). Catalysed by nucleoside triphosphate pyrophosphatase: maf.
* Thymidine <=> dTMP. dTMP + H2O <=> Thymidine + Orthophosphate (R01569, EC 3.1.3.5). Catalysed by 5'-nucleotidase: yhcR.
* 7,8-Diaminononanoate <=> 8-Amino-7-(carboxyamino)nonanoate. 7,8-Diaminononanoate + CO2 <=> 8-Amino-7-(carboxyamino)nonanoate (R12933, EC 6.3.3.3). Catalysed by dethiobiotin synthetase: bioD.
* 3-Hydroxypimeloyl-CoA <=> 3-Oxopimeloyl-CoA. 3-Hydroxypimeloyl-CoA + NAD+ <=> 3-Oxopimeloyl-CoA + NADH + H+ (R05305, EC 1.1.1.35). Catalysed by 3-hydroxyacyl-CoA dehydrogenase / enoyl-CoA hydratase / 3-hydroxybutyryl-CoA epimerase: fadJ.
* Biotin <=> Biotinyl-5'-AMP. ATP + Biotin <=> Diphosphate + Biotinyl-5'-AMP (R01074, EC 6.3.4.15). Catalysed by BirA family transcriptional regulator, biotin operon repressor / biotin---[acetyl-CoA-carboxylase] ligase: birA (CAURIC_09050).
* Biotinyl-5'-AMP <=> Holo-[carboxylase]. Biotinyl-5'-AMP + Apo-[carboxylase] <=> AMP + Holo-[carboxylase] (R05145, EC 6.3.4.15). Catalysed by BirA family transcriptional regulator, biotin operon repressor / biotin---[acetyl-CoA-carboxylase] ligase: birA.
* HCO3- <=> CO2. HCO3- + H+ <=> CO2 + H2O (R10092, EC 4.2.1.1). Catalysed by carbonic anhydrase: cynT (CAURIC_02050).
* ADP-glucose <=> alpha-Maltose 1-phosphate. ADP-glucose + D-Glucose 1-phosphate <=> ADP + alpha-Maltose 1-phosphate (R11530, EC 2.4.1.342). Catalysed by alpha-maltose-1-phosphate synthase: glgA (CAURIC_07470).
* alpha-Maltose 1-phosphate <=> Amylose. alpha-Maltose 1-phosphate + Amylose(n) <=> Orthophosphate + Amylose(n+2) (R09994, EC 2.4.99.16). Catalysed by starch synthase (maltosyl-transferring): glgE (CAURIC_07195).
* Maltose <=> D-Glucose. Amylose + n D-Glucose <=> n Maltose (R05196, EC 2.4.1.25). Catalysed by 4-alpha-glucanotransferase: malQ.
* Tetrahydrobiopterin <=> 7,8-Dihydrobiopterin. Tetrahydrobiopterin + NADP+ <=> 7,8-Dihydrobiopterin + NADPH + H+ (R11765, EC 1.5.1.3). Catalysed by dihydrofolate reductase: folA.
* Naringenin <=> Naringenin 7-O-beta-D-glucoside. Naringenin 7-O-beta-D-glucoside + H2O <=> Naringenin + beta-D-Glucose (R13081, EC 3.2.1.21). Catalysed by beta-glucosidase: bglA.
* L-2,4-Diaminobutanoate <=> 1,3-Diaminopropane. L-2,4-Diaminobutanoate <=> 1,3-Diaminopropane + CO2 (R07650, EC 4.1.1.86). Catalysed by L-2,4-diaminobutyrate decarboxylase: ddc (CAURIC_09730).
* (S)-4-Hydroxymandelonitrile <=> Dhurrin. Dhurrin + H2O <=> (S)-4-Hydroxymandelonitrile + beta-D-Glucose (R10035, EC 3.2.1.21). Catalysed by beta-glucosidase: bglA.
* Reduced FMN <=> FMN. Reduced FMN + NADP+ <=> FMN + NADPH + H+ (R05706, EC 1.5.1.38). Catalysed by FMN reductase: ssuE.
* 5-Oxoproline <=> L-Glutamate. ATP + 5-Oxoproline + 2 H2O <=> ADP + Orthophosphate + L-Glutamate (R00251, EC 3.5.2.9). Catalysed by 5-oxoprolinase (ATP-hydrolysing) subunit A: CAURIC_03855.
* Propanoate <=> Propanoyl phosphate. ATP + Propanoate <=> ADP + Propanoyl phosphate (R01353, EC 2.7.2.1). Catalysed by acetate kinase: ackA.
* D-Tagatose 6-phosphate <=> D-Tagatose 1,6-bisphosphate. D-Tagatose 6-phosphate + ATP <=> D-Tagatose 1,6-bisphosphate + ADP (R03236, EC 2.7.1.11). Catalysed by ATP-dependent phosphofructokinase / diphosphate-dependent phosphofructokinase: pfkA.
* myo-Inositol 4-phosphate <=> myo-Inositol. myo-Inositol 4-phosphate + H2O <=> myo-Inositol + Orthophosphate (R01186, EC 3.1.3.25). Catalysed by myo-inositol-1(or 4)-monophosphatase: impA, suhB2.
* N-Methylhydantoin <=> N-Carbamoylsarcosine. ATP + N-Methylhydantoin + 2 H2O <=> ADP + Orthophosphate + N-Carbamoylsarcosine (R03187, EC 3.5.2.14). Catalysed by N-methylhydantoinase A: apc3 (CAURIC_08620).
* L-Glutamate 5-semialdehyde <=> L-Glutamate. L-Glutamate 5-semialdehyde + NAD+ + H2O <=> L-Glutamate + NADH + H+ (R00245, EC 1.2.1.88). Catalysed by RHH-type transcriptional regulator, proline utilization regulon repressor / proline dehydrogenase / delta 1-pyrroline-5-carboxylate dehydrogenase: putA.
* 3'-Phosphoadenylyl sulfate <=> Adenylyl sulfate. 3'-Phosphoadenylyl sulfate + H2O <=> Adenylyl sulfate + Orthophosphate (R00508, EC 3.1.3.7). Catalysed by 3'(2'), 5'-bisphosphate nucleotidase: cysQ (CAURIC_02700).
* UDP-L-arabinose <=> UDP-L-arabinofuranose (R09009, EC 5.4.99.9). Catalysed by UDP-galactopyranose mutase: glf.
* Raffinose <=> Melibiose. Raffinose + H2O <=> Melibiose + D-Fructose (R02410, EC 3.2.1.26). Catalysed by beta-fructofuranosidase: scrB.
* Stachyose <=> D-Gal alpha 1->6D-Gal alpha 1->6D-Glucose. Stachyose + H2O <=> D-Gal alpha 1->6D-Gal alpha 1->6D-Glucose + D-Fructose (R03635, EC 3.2.1.26). Catalysed by beta-fructofuranosidase: scrB.
* sn-Glycerol 3-phosphate <=> Glycerol. sn-Glycerol 3-phosphate + H2O <=> Glycerol + Orthophosphate (R00841, EC 3.1.3.21). Catalysed by glycerol-1-phosphatase: yutF (CAURIC_04865).
* sn-Glycerol 3-phosphate <=> Glycerone phosphate. sn-Glycerol 3-phosphate + NAD+ <=> Glycerone phosphate + NADH + H+ (R00842, EC 1.1.1.94). Catalysed by glycerol-3-phosphate dehydrogenase (NAD(P)+): gpsA (CAURIC_06640).
* sn-Glycerol 3-phosphate <=> Glycerone phosphate. sn-Glycerol 3-phosphate + NADP+ <=> Glycerone phosphate + NADPH + H+ (R00844, EC 1.1.1.94). Catalysed by glycerol-3-phosphate dehydrogenase (NAD(P)+): gpsA.
* sn-Glycerol 3-phosphate <=> Glycerol. ATP + Glycerol <=> ADP + sn-Glycerol 3-phosphate (R00847, EC 2.7.1.30). Catalysed by glycerol kinase: glpK (CAURIC_09100).
* sn-Glycerol 3-phosphate <=> Glycerone phosphate. sn-Glycerol 3-phosphate + FAD <=> Glycerone phosphate + FADH2 (R00848, EC 1.1.5.3). Catalysed by glycerol-3-phosphate dehydrogenase: glpD (CAURIC_10445).
* 1,2-Diacyl-sn-glycerol <=> Phosphatidate. ATP + 1,2-Diacyl-sn-glycerol <=> ADP + Phosphatidate (R02240, EC 2.7.1.107). Catalysed by diacylglycerol kinase (ATP): dagK (CAURIC_10435).
* CDP-diacylglycerol <=> Phosphatidylglycerophosphate. CDP-diacylglycerol + sn-Glycerol 3-phosphate <=> CMP + Phosphatidylglycerophosphate (R01801, EC 2.7.8.5). Catalysed by CDP-diacylglycerol---glycerol-3-phosphate 3-phosphatidyltransferase: pgsA2 (CAURIC_06185).
* Cardiolipin <=> Phosphatidylglycerol. 2 Phosphatidylglycerol <=> Cardiolipin + Glycerol (R07390, EC 2.7.8.-). Catalysed by cardiolipin synthase A/B: cls (CAURIC_01790).
* D-Glucose 6-phosphate <=> D-Glucose. ATP + D-Glucose <=> ADP + D-Glucose 6-phosphate (R00299, EC 2.7.1.2). Catalysed by glucokinase: glkA.
* D-Glucose 6-phosphate <=> D-Fructose 6-phosphate (R00771, EC 5.3.1.9). Catalysed by glucose-6-phosphate isomerase: pgi.
* D-Glucose 6-phosphate <=> 1D-myo-Inositol 3-phosphate (R07324, EC 5.5.1.4). Catalysed by myo-inositol-1-phosphate synthase: ino1 (CAURIC_11240).
* Glutathione <=> Cys-Gly. Glutathione + H2O <=> Cys-Gly + L-Glutamate (R00494, EC 3.4.19.13). Catalysed by gamma-glutamyltranspeptidase / glutathione hydrolase: ggt (CAURIC_10755).
* Cys-Gly <=> Glycine + L-Cysteine. Cys-Gly + H2O <=> L-Cysteine + Glycine (R00899, EC 3.4.11.1, 3.4.11.2). Catalysed by leucyl aminopeptidase: pepA1 (CAURIC_03910), pepA2 (CAURIC_07505); aminopeptidase N: pepN1 (CAURIC_03210).
* Glutathione <=> (5-L-Glutamyl)-L-amino acid. Glutathione + L-Amino acid <=> Cys-Gly + (5-L-Glutamyl)-L-amino acid (R01262, EC 2.3.2.2). Catalysed by gamma-glutamyltranspeptidase / glutathione hydrolase: ggt.
* R-S-Glutathione <=> R-S-Cysteinylglycine. R-S-Glutathione + H2O <=> R-S-Cysteinylglycine + L-Glutamate (R03916, EC 2.3.2.2). Catalysed by gamma-glutamyltranspeptidase / glutathione hydrolase: ggt.
* R-S-Cysteinylglycine <=> S-Substituted L-cysteine. R-S-Cysteinylglycine + H2O <=> S-Substituted L-cysteine + Glycine (R04951, EC 3.4.11.1, 3.4.11.2). Catalysed by leucyl aminopeptidase: pepA1, pepA2; aminopeptidase N: pepN1.
* L-Asparagine <=> L-Aspartate. L-Asparagine + H2O <=> L-Aspartate + Ammonia (R00485, EC 3.5.1.1). Catalysed by L-asparaginase: ansA (CAURIC_04215).
* L-Asparagine <=> L-Aspartate. ATP + L-Aspartate + L-Glutamine + H2O <=> AMP + Diphosphate + L-Asparagine + L-Glutamate (R00578, EC 6.3.5.4). Catalysed by asparagine synthase (glutamine-hydrolysing): asnB (CAURIC_03965).
* ITP <=> IDP. ATP + IDP <=> ADP + ITP (R00722, EC 2.7.4.6). Catalysed by nucleoside-diphosphate kinase: ndk.
* Ethanol <=> Acetaldehyde. Ethanol + NADP+ <=> Acetaldehyde + NADPH + H+ (R00746, EC 1.1.1.2). Catalysed by alcohol dehydrogenase (NADP+): adhC2 (CAURIC_11155).
* D-Ribose <=> D-Ribose 5-phosphate. ATP + D-Ribose <=> ADP + D-Ribose 5-phosphate (R01051, EC 2.7.1.15). Catalysed by ribokinase: rbsK (CAURIC_11280).
* O-Acetyl-L-homoserine <=> L-Homocysteine. O-Acetyl-L-homoserine + Hydrogen sulfide <=> L-Homocysteine + Acetate (R01287, EC 2.5.1.49). Catalysed by O-acetylhomoserine (thiol)-lyase: metZ.
* Deoxycytidine <=> dCMP. dCMP + H2O <=> Deoxycytidine + Orthophosphate (R01664, EC 3.1.3.5). Catalysed by 5'-nucleotidase: yhcR.
* O-Acetyl-L-homoserine <=> L-Homoserine. Acetyl-CoA + L-Homoserine <=> CoA + O-Acetyl-L-homoserine (R01776, EC 2.3.1.31). Catalysed by homoserine O-acetyltransferase/O-succinyltransferase: metX.
* O-Acetyl-L-homoserine <=> L-Homocysteine. O-Acetyl-L-homoserine + Thiosulfate + Thioredoxin + H+ <=> L-Homocysteine + Sulfite + Thioredoxin disulfide + Acetate (R02026). Catalysed by cystathionine gamma-synthase: metB; O-acetylhomoserine (thiol)-lyase: metZ.
* Nicotinamide-beta-riboside <=> Nicotinamide. Nicotinamide-beta-riboside + Orthophosphate <=> Nicotinamide + alpha-D-Ribose 1-phosphate (R02294, EC 2.4.2.1). Catalysed by purine-nucleoside phosphorylase: punA.
* Nicotinamide-beta-riboside <=> Nicotinamide D-ribonucleotide. Nicotinamide D-ribonucleotide + H2O <=> Nicotinamide-beta-riboside + Orthophosphate (R02323, EC 3.1.3.5). Catalysed by 5'-nucleotidase: yhcR.
* Nicotinamide D-ribonucleotide <=> NAD+. ATP + Nicotinamide D-ribonucleotide <=> Diphosphate + NAD+ (R00137, EC 2.7.7.18). Catalysed by nicotinate-nucleotide adenylyltransferase: nadD.
* Nicotinamide D-ribonucleotide <=> Nicotinate D-ribonucleotide. Nicotinamide D-ribonucleotide + H2O <=> Nicotinate D-ribonucleotide + Ammonia (R02322, EC 3.5.1.42). Catalysed by nicotinamide-nucleotide amidase: cinA (CAURIC_06180).
* Deoxyuridine <=> dUMP. dUMP + H2O <=> Deoxyuridine + Orthophosphate (R02102, EC 3.1.3.5). Catalysed by 5'-nucleotidase: yhcR.
* Deoxyuridine <=> Uracil. Deoxyuridine + Orthophosphate <=> Uracil + 2-Deoxy-D-ribose 1-phosphate (R02484, EC 2.4.2.1). Catalysed by purine-nucleoside phosphorylase: punA.
* beta-D-Fructose 6-phosphate <=> alpha-D-Glucose 6-phosphate. alpha-D-Glucose 6-phosphate <=> beta-D-Fructose 6-phosphate (R02740, EC 5.3.1.9). Catalysed by glucose-6-phosphate isomerase: pgi.
* 2-Deoxy-D-ribose 5-phosphate <=> D-Glyceraldehyde 3-phosphate. 2-Deoxy-D-ribose 5-phosphate <=> D-Glyceraldehyde 3-phosphate + Acetaldehyde (R01066, EC 4.1.2.4). Catalysed by deoxyribose-phosphate aldolase: deoC (CAURIC_10300).
* 2-Deoxy-D-ribose 5-phosphate <=> Deoxyribose. 2-Deoxy-D-ribose 5-phosphate + ADP <=> Deoxyribose + ATP (R02750, EC 2.7.1.15). Catalysed by ribokinase: rbsK.
* 3-Oxoacyl-[acyl-carrier protein] <=> (3R)-3-Hydroxyacyl-[acyl-carrier protein]. (3R)-3-Hydroxyacyl-[acyl-carrier protein] + NADP+ <=> 3-Oxoacyl-[acyl-carrier protein] + NADPH + H+ (R02767, EC 1.1.1.100). Catalysed by 3-oxoacyl-[acyl-carrier protein] reductase: fabG2.
* UDP-N-acetylmuramoyl-L-alanine <=> UDP-N-acetylmuramoyl-L-alanyl-D-glutamate. ATP + UDP-N-acetylmuramoyl-L-alanine + D-Glutamate <=> ADP + Orthophosphate + UDP-N-acetylmuramoyl-L-alanyl-D-glutamate (R02783, EC 6.3.2.9). Catalysed by UDP-N-acetylmuramoylalanine--D-glutamate ligase: murD (CAURIC_04145).
* UDP-N-acetylmuramoyl-L-alanyl-gamma-D-glutamyl-L-lysine <=> UDPMurNAc(oyl-L-Ala-D-gamma-Glu-L-Lys-D-Ala-D-Ala). ATP + UDP-N-acetylmuramoyl-L-alanyl-gamma-D-glutamyl-L-lysine + D-Alanyl-D-alanine <=> ADP + Orthophosphate + UDPMurNAc(oyl-L-Ala-D-gamma-Glu-L-Lys-D-Ala-D-Ala) (R04573, EC 6.3.2.10). Catalysed by UDP-N-acetylmuramoyl-tripeptide--D-alanyl-D-alanine ligase: murF.
* UDPMurNAc(oyl-L-Ala-D-gamma-Glu-L-Lys-D-Ala-D-Ala) <=> MurAc(oyl-L-Ala-D-gamma-Glu-L-Lys-D-Ala-D-Ala)-diphospho-undecaprenol. UDPMurNAc(oyl-L-Ala-D-gamma-Glu-L-Lys-D-Ala-D-Ala) + di-trans,poly-cis-Undecaprenyl phosphate <=> UMP + MurAc(oyl-L-Ala-D-gamma-Glu-L-Lys-D-Ala-D-Ala)-diphospho-undecaprenol (R05629, EC 2.7.8.13). Catalysed by phospho-N-acetylmuramoyl-pentapeptide-transferase: mraY.
* MurAc(oyl-L-Ala-D-gamma-Glu-L-Lys-D-Ala-D-Ala)-diphospho-undecaprenol <=> Undecaprenyl-diphospho-N-acetylmuramoyl-(N-acetylglucosamine)-L-alanyl-gamma-D-glutamyl-L-lysyl-D-alanyl-D-alanine. MurAc(oyl-L-Ala-D-gamma-Glu-L-Lys-D-Ala-D-Ala)-diphospho-undecaprenol + UDP-N-acetyl-alpha-D-glucosamine <=> Undecaprenyl-diphospho-N-acetylmuramoyl-(N-acetylglucosamine)-L-alanyl-gamma-D-glutamyl-L-lysyl-D-alanyl-D-alanine + UDP (R05662, EC 2.4.1.227). Catalysed by UDP-N-acetylglucosamine--N-acetylmuramyl-(pentapeptide) pyrophosphoryl-undecaprenol N-acetylglucosamine transferase: murG.
* Pantetheine <=> Pantetheine 4'-phosphate. ATP + Pantetheine <=> ADP + Pantetheine 4'-phosphate (R02971, EC 2.7.1.33). Catalysed by type I pantothenate kinase: coaA.
* 3-Mercaptolactate <=> Mercaptopyruvate. 3-Mercaptolactate + NAD+ <=> Mercaptopyruvate + NADH + H+ (R03104, EC 1.1.1.27). Catalysed by L-lactate dehydrogenase: ldh1.
* UDP-N-acetylmuramoyl-L-alanine <=> UDP-N-acetylmuramate. ATP + UDP-N-acetylmuramate + L-Alanine <=> ADP + Orthophosphate + UDP-N-acetylmuramoyl-L-alanine (R03193, EC 6.3.2.8). Catalysed by UDP-N-acetylmuramate--alanine ligase: murC (CAURIC_04160).
* O-Acetyl-L-homoserine <=> L-Cystathionine. O-Acetyl-L-homoserine + L-Cysteine <=> L-Cystathionine + Acetate (R03217, EC 2.5.1.48). Catalysed by cystathionine gamma-synthase: metB.
* 2-Carboxy-2,5-dihydro-5-oxofuran-2-acetate <=> 2-Oxo-2,3-dihydrofuran-5-acetate. 2-Carboxy-2,5-dihydro-5-oxofuran-2-acetate <=> 2-Oxo-2,3-dihydrofuran-5-acetate + CO2 (R03470, EC 4.1.1.44). Catalysed by 4-carboxymuconolactone decarboxylase: CAURIC_06680.
* Carbamate <=> Carbamoyl phosphate. ATP + Carbamate <=> ADP + Carbamoyl phosphate (R01395, EC 6.3.5.5). Catalysed by carbamoyl-phosphate synthase large subunit: carB; carbamoyl-phosphate synthase small subunit: carA2.
* D-Allose 6-phosphate <=> D-Allulose 6-phosphate (R09030, EC 5.3.1.6). Catalysed by ribose 5-phosphate isomerase B: rpiB.
* L-Selenocysteine <=> L-Alanine + Hydrogen selenide. L-Selenocysteine + Reduced acceptor <=> Hydrogen selenide + L-Alanine + Acceptor (R03599, EC 4.4.1.16). Catalysed by cysteine desulfurase / selenocysteine lyase: csd1 (CAURIC_05385).
* Glutaminyl-tRNA <=> L-Glutamyl-tRNA(Gln). Glutaminyl-tRNA + L-Glutamate + Orthophosphate + ADP <=> L-Glutamyl-tRNA(Gln) + L-Glutamine + ATP + H2O (R03905, EC 6.3.5.7). Catalysed by aspartyl-tRNA(Asn)/glutamyl-tRNA(Gln) amidotransferase subunit A: gatA2 (CAURIC_07075); aspartyl-tRNA(Asn)/glutamyl-tRNA(Gln) amidotransferase subunit B: gatB (CAURIC_07055); aspartyl-tRNA(Asn)/glutamyl-tRNA(Gln) amidotransferase subunit C: gatC (CAURIC_07080).
* 3-Hydroxyisovaleryl-CoA <=> 3-Methylcrotonyl-CoA. 3-Hydroxyisovaleryl-CoA <=> 3-Methylcrotonyl-CoA + H2O (R04137, EC 4.2.1.17). Catalysed by enoyl-CoA hydratase: echA1; 3-hydroxyacyl-CoA dehydrogenase / enoyl-CoA hydratase / 3-hydroxybutyryl-CoA epimerase: fadJ.
* (2S,3S)-3-Hydroxy-2-methylbutanoyl-CoA <=> 2-Methylacetoacetyl-CoA. (2S,3S)-3-Hydroxy-2-methylbutanoyl-CoA + NAD+ <=> 2-Methylacetoacetyl-CoA + NADH + H+ (R04203, EC 1.1.1.35). Catalysed by 3-hydroxyacyl-CoA dehydrogenase / enoyl-CoA hydratase / 3-hydroxybutyryl-CoA epimerase: fadJ.
* (2S,3S)-3-Hydroxy-2-methylbutanoyl-CoA <=> 2-Methylbut-2-enoyl-CoA. (2S,3S)-3-Hydroxy-2-methylbutanoyl-CoA <=> 2-Methylbut-2-enoyl-CoA + H2O (R04204, EC 4.2.1.17). Catalysed by enoyl-CoA hydratase: echA1; 3-hydroxyacyl-CoA dehydrogenase / enoyl-CoA hydratase / 3-hydroxybutyryl-CoA epimerase: fadJ.
* 2-Methylbut-2-enoyl-CoA <=> (S)-2-Methylbutanoyl-CoA. (S)-2-Methylbutanoyl-CoA + Acceptor <=> 2-Methylbut-2-enoyl-CoA + Reduced acceptor (R03172, EC 1.3.8.5, 1.3.8.7). Catalysed by acyl-CoA dehydrogenase: mmgC2; short-chain 2-methylacyl-CoA dehydrogenase: mmgC3.
* L-Selenocysteine <=> L-Selenocystathionine. O-Phosphorylhomoserine + L-Selenocysteine <=> L-Selenocystathionine + Orthophosphate (R04944, EC 2.5.1.48). Catalysed by cystathionine gamma-synthase: metB.
* L-Selenocystathionine <=> Selenohomocysteine. L-Selenocystathionine + H2O <=> Selenohomocysteine + Ammonia + Pyruvate (R04941, EC 4.4.1.13). Catalysed by cysteine-S-conjugate beta-lyase: patB.
* Selenohomocysteine <=> L-Selenomethionine. Selenohomocysteine + 5-Methyltetrahydropteroyltri-L-glutamate <=> L-Selenomethionine + Tetrahydropteroyltri-L-glutamate (R09365, EC 2.1.1.13, 2.1.1.14). Catalysed by 5-methyltetrahydrofolate--homocysteine methyltransferase: metH; 5-methyltetrahydropteroyltriglutamate--homocysteine methyltransferase: metE.
* L-Selenomethionine <=> Selenomethionyl-tRNA(Met). ATP + L-Selenomethionine + tRNA(Met) <=> AMP + Diphosphate + Selenomethionyl-tRNA(Met) (R04773, EC 6.1.1.10). Catalysed by methionyl-tRNA synthetase: metG (CAURIC_08445).
* L-Selenocysteine <=> L-Selenocystathionine. O-Succinyl-L-homoserine + L-Selenocysteine <=> L-Selenocystathionine + Succinate (R04946, EC 2.5.1.48). Catalysed by cystathionine gamma-synthase: metB.
* Linamarin <=> Acetone cyanohydrin. Linamarin + H2O <=> Acetone cyanohydrin + beta-D-Glucose (R10040, EC 3.2.1.21). Catalysed by beta-glucosidase: bglA.
* Propan-2-ol <=> Acetone. Propan-2-ol + NAD+ <=> Acetone + NADH + H+ (R10703, EC 1.1.1.-). Catalysed by alcohol dehydrogenase: adh (CAURIC_02855).
* (S)-2-Aminobutanoate <=> 2-Oxobutanoate. (S)-2-Aminobutanoate + 2-Oxoglutarate <=> 2-Oxobutanoate + L-Glutamate (R10991, EC 2.6.1.42). Catalysed by branched-chain amino acid aminotransferase: ilvE.
* Daidzin <=> Daidzein. Daidzin + H2O <=> Daidzein + beta-D-Glucose (R13051, EC 3.2.1.21). Catalysed by beta-glucosidase: bglA.

## Other genes on the map
* atpB (CAURIC_07270): F-type H+-transporting ATPase subunit a [K02108]
* atpF (CAURIC_07260): F-type H+-transporting ATPase subunit b [K02109]
* atpE (CAURIC_07265): F-type H+-transporting ATPase subunit c [K02110]
* atpA (CAURIC_07250): F-type H+/Na+-transporting ATPase subunit alpha [K02111; EC 7.1.2.2, 7.2.2.1]
* atpD (CAURIC_07240): F-type H+/Na+-transporting ATPase subunit beta [K02112; EC 7.1.2.2, 7.2.2.1]
* atpH (CAURIC_07255): F-type H+-transporting ATPase subunit delta [K02113]
* atpC (CAURIC_07235): F-type H+-transporting ATPase subunit epsilon [K02114]
* atpG (CAURIC_07245): F-type H+-transporting ATPase subunit gamma [K02115]
* ctaD (CAURIC_02940): cytochrome c oxidase subunit I [K02274; EC 7.1.1.9]
* ctaC (CAURIC_03975): cytochrome c oxidase subunit II [K02275; EC 7.1.1.9]
* ctaE (CAURIC_03990): cytochrome c oxidase subunit III [K02276; EC 7.1.1.9]
* pbpB1 (CAURIC_04125): cell division protein FtsI (penicillin-binding protein 3) [K03587; EC 3.4.16.4]
* qcrC (CAURIC_03995): quinol---cytochrome-c reductase cytochrome c subunit [K03889; EC 7.1.1.8]
* aioB (CAURIC_04000): quinol---cytochrome c reductase iron-sulfur subunit [K03890; EC 7.1.1.8]
* petB (CAURIC_04005): quinol---cytochrome-c reductase cytochrome b subunit [K03891; EC 7.1.1.8]
* pbpA (CAURIC_00130): penicillin-binding protein A [K05364]
* dacB (CAURIC_01900): serine-type D-Ala-D-Ala carboxypeptidase/endopeptidase (penicillin-binding protein 4) [K07259; EC 3.4.16.4, 3.4.21.-]
* ppsA (CAURIC_01040): polyketide synthase 13 [K12437]
* aftA (CAURIC_00780): galactan 5-O-arabinofuranosyltransferase [K13686; EC 2.4.2.46]
* desA3 (CAURIC_06825): NADPH-dependent stearoyl-CoA 9-desaturase [K22769; EC 1.14.19.-]
* ctaF (CAURIC_03980): cytochrome c oxidase subunit IV [K27109; EC 7.1.1.9]
* lytR (CAURIC_08970): cell wall biosynthesis protein [K27775]

Name of this pathway: Metabolic pathways - Corynebacterium auriscanis
KEGG pathway caus01100

## Modules complete in this genome
* Valine/isoleucine biosynthesis, pyruvate => valine / 2-oxobutanoate => isoleucine (M00019)
* Serine biosynthesis, glycerate-3P => serine (M00020)
* Cysteine biosynthesis, serine => cysteine (M00021)
* Tetrahydrofolate biosynthesis, GTP => THF (M00126)
* Histidine biosynthesis, PRPP => histidine (M00026)
* Ornithine biosynthesis, glutamate => ornithine (M00028)
* De novo purine biosynthesis, PRPP + glutamine => IMP (M00048)
* Adenine ribonucleotide biosynthesis, IMP => ADP,ATP (M00049)
* Pyrimidine ribonucleotide biosynthesis, UMP => UDP/UTP,CDP/CTP (M00052)
* Deoxyribonucleotide biosynthesis, ADP/GDP/CDP/UDP => dATP/dGTP/dCTP/dUTP (M00053)
* beta-Oxidation, acyl-CoA synthesis (M00086)
* C1-unit interconversion, prokaryotes (M00140)
* Citrate cycle, first carbon oxidation, oxaloacetate => 2-oxoglutarate (M00010)
* Citrate cycle, second carbon oxidation, 2-oxoglutarate => oxaloacetate (M00011)
* Glyoxylate cycle (M00012)
* Glycolysis, core module involving three-carbon compounds (M00002)
* Gluconeogenesis, oxaloacetate => fructose-6P (M00003)
* Pentose phosphate pathway (Pentose phosphate cycle) (M00004)
* PRPP biosynthesis, ribose-5P => PRPP (M00005)
* Pentose phosphate pathway, oxidative phase, glucose-6P => ribulose-5P (M00006)
* Glycolysis (Embden-Meyerhof pathway), glucose => pyruvate (M00001)
* Pentose phosphate pathway, non-oxidative phase, fructose-6P => ribose-5P (M00007)
* Proline biosynthesis, glutamate => proline (M00015)
* Lysine biosynthesis, succinyl-DAP pathway, aspartate => lysine (M00016)
* Methionine biosynthesis, aspartate => homoserine => methionine (M00017)
* Threonine biosynthesis, aspartate => homoserine => threonine (M00018)
* Coenzyme A biosynthesis, pantothenate => CoA (M00120)
* Cytochrome bc1 complex respiratory unit (M00151)
* Cytochrome c oxidase, prokaryotes (M00155)
* UDP-Glc biosynthesis, Glc => UDP-Glc (M00549)
* Betaine biosynthesis, choline => betaine (M00555)
* Glycine cleavage system (M00621)
* Galactose degradation, Leloir pathway, galactose => alpha-D-glucose-1P (M00632)
* UDP-Gal biosynthesis, Gal => UDP-Gal (M00554)
* Isoleucine biosynthesis, threonine => 2-oxobutanoate => isoleucine (M00570)
* F-type ATPase, prokaryotes and chloroplasts (M00157)
* Phosphate acetyltransferase-acetate kinase pathway, acetyl-CoA => acetate (M00579)
* Leucine biosynthesis, 2-oxoisovalerate => 2-oxoisocaproate (M00432)
* Fatty acid biosynthesis, elongation (M00083)
* Pyruvate oxidation, pyruvate => acetyl-CoA (M00307)
* Arginine biosynthesis, ornithine => arginine (M00844)
* dTDP-L-Rha biosynthesis, Glc-1P => dTDP-L-Rha (M00793)
* Lipoic acid biosynthesis, plants and bacteria, octanoyl-ACP => dihydrolipoyl-E2/H (M00881)
* Pyrimidine deoxyribonucleotide biosynthesis, UDP => dTTP (M00938)
* Proline degradation, proline => glutamate (M00970)
* UDP-GlcNAc biosynthesis, prokaryotes, Fru-6P => UDP-GlcNAc (M00909)
* Pyridoxal phosphate biosynthesis, R5P + glyceraldehyde-3P + glutamine => pyridoxal-P (M00916)
* UDP-MurNAc biosynthesis, Fru-6P => UDP-MurNAc (M00995)
* Galactofuranan biosynthesis, decaprenyl phosphate + UDP-GlcNAc (+ dTDP-Rha/UDP-Galf) => GL-5 (M00888)
* UDP-Galf biosynthesis, UDP-Glc => UDP-Galf (M01004)
* Methylcitrate cycle (M00982)
* GDP-Man biosynthesis, Fru-6P => GDP-Man (M01000)
